One subsystem of Rhodobacter sphaeroides 265 (YiannisVasilas/Project), a genome-scale metabolic model of Cereibacter sphaeroides: 14 reactions and 27 genes.
The model file names no subsystems; reactions are grouped by the subsystem or pathway that their identifiers have in BiGG, VMH, KEGG or MetaCyc, so a group may be only a fragment of its pathway.

- NADP + (R)-Pantoate ⇌ NADPH + H + 2-Dehydropantoate in the cytosol. 2-dehydropantoate 2-reductase (EC 1.1.1.169), encoded by 108_1 or 111_237.
- ATP + Pantothenate ⇌ ADP + H + D-4'-Phosphopantothenate in the cytosol. pantothenate kinase (EC 2.7.1.33), encoded by 111_192 or 111_191.
- ATP + L-Cysteine + D-4'-Phosphopantothenate ⇌ Diphosphate + AMP + H + (R)-4'-Phosphopantothenoyl-L-cysteine in the cytosol. bifunctional phosphopantothenoylcysteine decarboxylase/phosphopantothenate synthase (EC 6.3.2.5), encoded by 124_3.
- H + (R)-4'-Phosphopantothenoyl-L-cysteine → CO2 + Pantetheine4'-phosphate in the cytosol. bifunctional phosphopantothenoylcysteine decarboxylase/phosphopantothenate synthase (EC 4.1.1.36), encoded by 124_3.
- ATP + Pantetheine ⇌ ADP + H + Pantetheine4'-phosphate in the cytosol. pantothenate kinase (EC 2.7.1.33), encoded by 111_192 or 111_191.
- ATP + H + Pantetheine4'-phosphate ⇌ Diphosphate + Dephospho-CoA in the cytosol. phosphopantetheine adenylyltransferase (EC 2.7.7.3), encoded by 84_25.
- ATP + Dephospho-CoA → ADP + CoA + H in the cytosol. dephospho-CoA kinase (EC 2.7.1.24), encoded by 126_58.
- ATP + N-((R)-Pantothenoyl)-L-cysteine → ADP + 2 H + (R)-4'-Phosphopantothenoyl-L-cysteine in the cytosol. pantothenate kinase (EC 2.7.1.33), encoded by 111_192 or 111_191.
- CoA + Apo-[acyl-carrier-protein] ⇌ Adenosine3',5'-bisphosphate + H + Acyl-carrierprotein in the cytosol. 4-phosphopantetheinyl transferase (EC 2.7.8.7), encoded by 39_14.
- N-((R)-Pantothenoyl)-L-cysteine → CO2 + Pantetheine in the cytosol. not defined (EC 4.1.1.30), no gene assigned.
- CO2 + 2-Acetolactate ⇌ 2 Pyruvate + H in the cytosol. acetolactate synthase (EC 2.2.1.6), encoded by 112_139 or 111_90 or 69_7 or 39_11 or 112_46 or 111_89 or 112_17.
- NADPH + H + 2-Acetolactate ⇌ NADP + 2,3-Dihydroxy-3-methylbutanoate in the cytosol. ketol-acid reductoisomerase (EC 1.1.1.86), encoded by 110_23.
- 2,3-Dihydroxy-3-methylbutanoate → H2O + 3-Methyl-2-oxobutanoicacid in the cytosol. dihydroxy-acid dehydratase (EC 4.2.1.9), encoded by 111_80 or 113_55 or 71_44 or 81_72.
- H2O + 3-Methyl-2-oxobutanoicacid + 5,10-Methylenetetrahydrofolate → Tetrahydrofolate + 2-Dehydropantoate in the cytosol. putative sarcosine oxidase (EC 1.5.3.1), encoded by 66_14 or 69_7 or 111_38 or 131_29 or 111_36 or 111_35 or 79_32 or 115_1.

Subsystem: Pantothenate and CoA biosynthesis